One subsystem of Path2Models BMID000000142113, a genome-scale metabolic model of Campylobacter jejuni subsp. jejuni (strain IA3902): 1 reaction and 1 gene.
The model assigns no subsystems; reactions are grouped by the KEGG pathway of their KEGG reaction, so a group may be only a fragment of its pathway. Arrows are two-way because the pipeline did not curate directions.

1. sedoheptulose-7-phosphate:D-glyceraldehyde-3-phosphate glycolaldehydetransferase, EC 2.2.1.-, 2.2.1.1
   sedoheptulose 7-phosphate(2-) + 1-deoxy-1-imino-D-erythrose 4-phosphate ⇌ 3-amino-3-deoxy-D-fructose 6-phosphate + D-ribose 5-phosphate  (intracellular)
   Genes: CJSA_1557

Subsystem: Biosynthesis of ansamycins